yeastGEM (demilappa/WorkshopTest1): Sphingolipid metabolism
Organism: an organism or community that the file does not name
9 reactions and 14 genes.
The model file names no subsystems; reactions are grouped by the subsystem or pathway that their identifiers have in BiGG, VMH, KEGG or MetaCyc, so a group may be only a fragment of its pathway.

1. serine palmitotransferase, EC 2.3.1.50
   L-serine + palmitoyl-CoA => 3-ketosphinganine + CO2 + CoA  (endoplasmic reticulum)
   Genes: (TSC3 [YBR058C-A] and LCB2 [YDR062W] and LCB1 [YMR296C]) or (LCB2 [YDR062W] and LCB1 [YMR296C])
   Evidence: PMID 10713067, 18296751, 2066332, 8058731

2. 3-dehydrosphinganine reductase, EC 1.1.1.102
   3-ketosphinganine + 2 H+ + NADPH => NADP(+) + sphinganine  (endoplasmic reticulum)
   Genes: TSC10 [YBR265W]
   Evidence: PMID 18296751, 9804843

3. ceramide-1 synthase (26C), EC 2.3.1.24
   hexacosanoyl-CoA + sphinganine => ceramide-1 (C26) + CoA + H+  (endoplasmic reticulum)
   Genes: (LAG1 [YHL003C] and LIP1 [YMR298W]) or (LAC1 [YKL008C] and LIP1 [YMR298W])
   Evidence: PMID 11387200, 15692566, 18296751

4. phytosphingosine synthesis, EC 1.-.-.-
   H+ + NADPH + oxygen + sphinganine => H2O + NADP(+) + phytosphingosine  (endoplasmic reticulum)
   Genes: SUR2 [YDR297W]
   Evidence: PMID 18296751, 9368039

5. ceramide-2 synthase (26C), EC 2.3.1.24
   hexacosanoyl-CoA + phytosphingosine => ceramide-2 (C26) + CoA + H+  (endoplasmic reticulum)
   Genes: (LAG1 [YHL003C] and LIP1 [YMR298W]) or (LAC1 [YKL008C] and LIP1 [YMR298W])
   Evidence: PMID 11387200, 15692566, 18296751

6. phytoceramidase, EC 1.14.14.-
   cerotic acid + phytosphingosine => ceramide-2 (C26)  (endoplasmic reticulum)
   Genes: DIT2 [YDR402C]

7. sphingolipid long chain base kinase (sphinganine), EC 2.7.1.91
   ATP + sphinganine => ADP + H+ + sphinganine 1-phosphate  (endoplasmic reticulum)
   Genes: LCB5 [YLR260W] or LCB4 [YOR171C]
   Evidence: PMID 18296751, 9677363

8. sphinganine phosphate lyase, EC 4.1.2.27
   sphinganine 1-phosphate => hexadecanal + O-phosphoethanolamine  (endoplasmic reticulum)
   Genes: DPL1 [YDR294C]
   Evidence: PMID 18296751, 9334171

9. sphingoid base-phosphate phosphatase (sphinganine 1-phosphatase), EC 3.1.3.-
   H2O + sphinganine 1-phosphate => phosphate + sphinganine  (endoplasmic reticulum)
   Genes: LCB3 [YJL134W] or YSR3 [YKR053C]
   Evidence: PMID 18296751, 9353337, 9419344